One subsystem of Gut microbiome atlas model msp_0458, a genome-scale metabolic model of Catenibacterium mitsuokai (metagenomic species pangenome msp_0458): 19 reactions.
The model file names no subsystems; reactions are grouped by the subsystem or pathway that their identifiers have in BiGG, VMH, KEGG or MetaCyc, so a group may be only a fragment of its pathway.

- NADP + 1,2-Dihydronaphthalene-1,2-diol -> NADPH + H+ + 1,2-Naphthalenediol in the cytosol. 1,2-Dihydronaphthalene-1,2-diol dehydrogenase (EC 1.3.1.20), no gene assigned.
- S-(2,2-Dichloro-1-hydroxy)ethyl glutathione -> GSH + 2,2-Dichloroacetaldehyde in the cytosol. 2,2-Dichloroacetaldehyde:glutathione R-transferase (EC 2.5.1.18), no gene assigned.
- GSH + (1R,2S)-Naphthalene epoxide -> (1R)-Hydroxy-(2R)-glutathionyl-1,2-dihydronaphthalene in the cytosol. RX:glutathione R-transferase (EC 2.5.1.18), no gene assigned.
- GSH + (1S,2R)-Naphthalene epoxide -> (1R)-Glutathionyl-(2R)-hydroxy-1,2-dihydronaphthalene in the cytosol. RX:glutathione R-transferase (EC 2.5.1.18), no gene assigned.
- GSH + (1S,2R)-Naphthalene epoxide -> (1S)-Hydroxy-(2S)-glutathionyl-1,2-dihydronaphthalene in the cytosol. RX:glutathione R-transferase (EC 2.5.1.18), no gene assigned.
- GSH + 1-Nitronaphthalene-7,8-oxide -> 1-Nitro-7-hydroxy-8-glutathionyl-7,8-dihydronaphthalene in the cytosol. 1-Nitronaphthalene-7,8-oxide:glutathione R-transferase (EC 2.5.1.18), no gene assigned.
- GSH + 1-Nitronaphthalene-7,8-oxide -> 1-Nitro-7-glutathionyl-8-hydroxy-7,8-dihydronaphthalene in the cytosol. 1-Nitronaphthalene-7,8-oxide:glutathione R-transferase (EC 2.5.1.18), no gene assigned.
- GSH + 1-Nitronaphthalene-5,6-oxide -> 1-Nitro-5-hydroxy-6-glutathionyl-5,6-dihydronaphthalene in the cytosol. 1-Nitronaphthalene-5,6-oxide:glutathione R-transferase (EC 2.5.1.18), no gene assigned.
- GSH + 1-Nitronaphthalene-5,6-oxide -> 1-Nitro-5-glutathionyl-6-hydroxy-5,6-dihydronaphthalene in the cytosol. 1-Nitronaphthalene-5,6-oxide:glutathione R-transferase (EC 2.5.1.18), no gene assigned.
- GSH + Bromobenzene-3,4-oxide <-> 3,4-Dihydro-3-hydroxy-4-S-glutathionyl bromobenzene in the cytosol. Bromobenzene-3,4-oxide:glutathione R-transferase (EC 2.5.1.18), no gene assigned.
- GSH + Bromobenzene-2,3-oxide <-> 2,3-Dihydro-2-S-glutathionyl-3-hydroxy bromobenzene in the cytosol. Bromobenzene-2,3-oxide:glutathione R-transferase (EC 2.5.1.18), no gene assigned.
- GSH + Benzo[a]pyrene-4,5-oxide -> 4,5-Dihydro-4-hydroxy-5-S-glutathionyl-benzo[a]pyrene in the cytosol. Benzo[a]pyrene-4,5-oxide:glutathione R-transferase (EC 2.5.1.18), no gene assigned.
- GSH + Benzo[a]pyrene-7,8-diol <-> H2O + 7,8-Dihydro-7-hydroxy-8-S-glutathionyl-benzo[a]pyrene in the cytosol. Benzo[a]pyrene-7,8-diol:glutathione R-transferase (EC 2.5.1.18), no gene assigned.
- GSH + 2,2-Dichlorooxirane <-> H+ + Cl- + 2-(S-Glutathionyl)acetyl chloride in the cytosol. 1,1-Dichloroethylene epoxide:glutathione R-transferase (EC 2.5.1.18), no gene assigned.
- GSH + Chloroacetyl chloride <-> H+ + Cl- + S-(2-Chloroacetyl)glutathione in the cytosol. Chloroacetyl chloride:glutathione R-transferase (EC 2.5.1.18), no gene assigned.
- GSH + TCE <-> H+ + Cl- + DCVG in the cytosol. Trichloroethene:glutathione R-transferase (EC 2.5.1.18), no gene assigned.
- GSH + 2-(S-Glutathionyl)acetyl chloride <-> H+ + Cl- + 2-(S-Glutathionyl)acetyl glutathione in the cytosol. 2-(S-Glutathionyl)acetyl chloride:glutathione R-transferase (EC 2.5.1.18), no gene assigned.
- GSH + 1,2-Dibromoethane <-> H+ + 2 HBr + Glutathione episulfonium ion in the cytosol. 1,2-Dibromoethane:glutathione R-transferase (EC 2.5.1.18), no gene assigned.
- GSH + 2-Bromoacetaldehyde <-> H+ + HBr + S-(Formylmethyl)glutathione in the cytosol. 2-Bromoacetaldehyde:glutathione R-transferase (EC 2.5.1.18), no gene assigned.

Subsystem: Metabolism of xenobiotics by cytochrome P450